837.83 (emmamglass/PATHGENN): Aminobenzoate degradation
Organism: Porphyromonas gingivalis
3 reactions and 5 genes.
The model file names no subsystems; reactions are grouped by the subsystem or pathway that their identifiers have in BiGG, VMH, KEGG or MetaCyc, so a group may be only a fragment of its pathway.
The model names genes by KEGG entries, such as lagg:B0E33_10030. These are probably homologs, not this organism's own genes.

- Benzamide + H2O → Benzoate + NH3 in the cytosol. Acylamide aminohydrolase (EC 3.5.1.4), encoded by lagg:B0E33_10030 or vei:Veis_0353.
- Vanillin + H2O + NAD ⇌ Vanillate + NADH + 2 H+ in the cytosol. vanillin:NAD oxidoreductase (EC 1.2.1.67), encoded by pstg:E8M01_18255.
- 3-Hydroxy-5-oxohexanoate + Acetyl-CoA ⇌ 3-Hydroxy-5-oxohexanoyl-CoA + Acetate in the cytosol. 3-hydroxy-5-oxohexanoyl-CoA:acetate CoA-transferase (EC 2.8.3.-, 2.8.3.8), encoded by pgi:PG_1066 or pgi:PG_1075.

Genes: lagg:B0E33_10030, vei:Veis_0353, pstg:E8M01_18255, pgi:PG_1066, pgi:PG_1075